AGORA2 Salmonella enterica subsp enterica serovar Typhimurium str STm10: Inositol phosphate metabolism
Organism: Salmonella enterica subsp enterica serovar Typhimurium str STm10
17 reactions and 22 genes.

1. 1-Phosphatidyl-1D-Myo-Inositol-3, 4-Bisphosphate 4-Phosphohydrolase (HMR_6549), EC 3.1.3.66
   H2O + 1-phosphatidyl-1D-myo-inositol 3,4-bisphosphate(5-) → 1-phosphatidyl-1D-myo-inositol 3-phosphate(3-) + phosphate  (cytosol)
   Genes: B578_RS33850

2. Phosphatidylinositol-3, 4, 5-Trisphosphate 3-Phosphatase (HMR_6550), EC 3.1.3.67
   H2O + 1-phosphatidyl-1D-myo-inositol 3,4-bisphosphate(5-) → 1-phosphatidyl-1D-myo-inositol 4-phosphate(3-) + phosphate  (cytosol)
   Genes: WP_000106848.1

3. ATP:1-phosphatidyl-1D-myo-inositol-4-phosphate 5-phosphotransferase (PMIPPT)
   ATP + 1-phosphatidyl-1D-myo-inositol 4-phosphate(3-) ⇌ ADP + H+ + phosphatidylinositol 4,5-bisphosphate  (cytosol)
   Genes: WP_000818621.1 or WP_000983569.1

4. Phosphatidylinositol-3,4,5-trisphosphate 3-phosphohydrolase (PITPPH)
   H2O + 1-phosphatidyl-1D-myo-inositol 3,4,5-trisphosphate(7-) ⇌ phosphatidylinositol 4,5-bisphosphate + phosphate  (cytosol)
   Genes: WP_000948794.1

5. Inositol-1, 3-Bisphosphate 3-Phosphatase (MI13PP), EC 3.1.3.64
   H2O + 1D-myo-Inositol 1,3-bisphosphate → 1D-myo-inositol 1-phosphate(2-) + phosphate  (cytosol)
   Genes: WP_000106848.1

6. Myo-Inositol 1-Phosphatase (MI1PP), EC 3.1.3.25
   H2O + 1D-myo-inositol 1-phosphate(2-) → myo-inositol + phosphate  (cytosol)
   Genes: B578_RS47735

7. inositol 2 dehydrogenase (INS2D), EC 1.1.1.18
   myo-inositol + NAD+ → 2-Inosose + H+ + NADH  (cytosol)
   Genes: WP_000172704.1 or WP_000736098.1

8. 2-Inosose dehydratase (2INSD), EC 4.2.1.44
   2-Inosose → D-2,3-Diketo 4-deoxy-epi-inositol + H2O  (cytosol)
   Genes: B578_RS33745

9. D-2,3-Diketo 4-deoxy-epi-inositol dehydratase (DKDID), EC 3.7.1
   D-2,3-Diketo 4-deoxy-epi-inositol + H2O → 2-deoxy-5-keto-D-gluconic acid + H+  (cytosol)
   Genes: B578_RS33715

10. 5-deoxy-glucuronate isomerase (EC 5.3.1.-) (5DGCLURI), EC 5.3.1.30
   5-Deoxy glucuronic acid ⇌ 2-deoxy-5-keto-D-gluconic acid  (cytosol)
   Genes: B578_RS33760 or WP_000002010.1

11. 2-Deoxy-5-Keto-D-gluconate kinase (D5KGK), EC 2.7.1.92
   ATP + 2-deoxy-5-keto-D-gluconic acid → ADP + 6-phosphonato-5-dehydro-2-deoxy-D-gluconate(3-) + H+  (cytosol)
   Genes: B578_RS33720 and (B578_RS33760 or WP_000002010.1)

12. D-2,3-Dikety 4-deoxy-epi-inisitol dehydratase (DKDID2), EC 3.7.1.22
   D-2,3-Diketo 4-deoxy-epi-inositol + H2O → 5-Deoxy glucuronic acid + H+  (cytosol)
   Genes: B578_RS33715 or (WP_001098914.1 or B578_RS35960)

13. Inositol-1, 4, 5-Trisphosphate 3-Kinase (MI145PK)
   ATP + 1D-myo-inositol 1,4,5-trisphosphate(6-) → ADP + H+ + 1D-myo-inositol 1,3,4,5-tetrakisphosphate(8-)  (cytosol)
   Genes: WP_000561681.1 or B578_RS46660

14. Inositol-3, 4-Bisphosphate 4-Phosphatase (MI34PP), EC 3.1.3.66
   H2O + 1D-myo-Inositol 3,4-bisphosphate → 1D-myo-inositol 3-phosphate(2-) + phosphate  (cytosol)
   Genes: B578_RS33850

15. Myo-Inositol 3-Phosphatase (MI3PP), EC 3.1.3.25
   H2O + 1D-myo-inositol 3-phosphate(2-) → myo-inositol + phosphate  (cytosol)
   Genes: B578_RS47735

16. Myo-Inositol 4-Phosphatase (MI4PP), EC 3.1.3.25
   H2O + 1D-myo-inositol 4-phosphate(2-) → myo-inositol + phosphate  (cytosol)
   Genes: B578_RS47735

17. myo-Inositol-hexakisphosphate 6-phosphohydrolase (MINOHPPH)
   H2O + myo-inositol hexakisphosphate(12-) ⇌ myo-inositol 1,3,4,5,6-pentakisphosphate(10-) + phosphate  (cytosol)
   Genes: B578_RS35150 or B578_RS30270 or WP_000022915.1 or WP_001132983.1 or B578_RS50925

Genes: B578_RS33745, B578_RS33760, WP_000002010.1, B578_RS33720, B578_RS33715, WP_001098914.1, B578_RS35960, B578_RS33850, WP_000106848.1, WP_000172704.1, WP_000736098.1, WP_000561681.1, B578_RS46660, B578_RS47735, B578_RS35150, B578_RS30270, WP_000022915.1, WP_001132983.1, B578_RS50925, WP_000948794.1, WP_000818621.1, WP_000983569.1